Cardiolipin Biosynthesis CL(a-13:0/i-18:0/i-15:0/i-12:0) (SMP0047357, PW048263)

Organism: Homo sapiens
Category: Disease

Summary
Cardiolipin (CL) is an important component of the inner mitochondrial membrane where it constitutes about 20% of the total lipid composition. It is essential for the optimal function of numerous enzymes that are involved in mitochondrial energy metabolism. (Wikipedia) Cardiolipin biosynthesis occurs mainly in the mitochondria, but there also exists an alternative synthesis route for CDP-diacylglycerol that takes place in the endoplasmic reticulum. This second route may supplement this pathway. All membrane-localized enzymes are coloured dark green in the image. First, dihydroxyacetone phosphate (or glycerone phosphate) from glycolysis is used by the cytosolic enzyme glycerol-3-phosphate dehydrogenase [NAD(+)] to synthesize sn-glycerol 3-phosphate. Second, the mitochondrial outer membrane enzyme glycerol-3-phosphate acyltransferase esterifies an acyl-group to the sn-1 position of sn-glycerol 3-phosphate to form 1-acyl-sn-glycerol 3-phosphate (lysophosphatidic acid or LPA). Third, the enzyme 1-acyl-sn-glycerol-3-phosphate acyltransferase converts LPA into phosphatidic acid (PA or 1,2-diacyl-sn-glycerol 3-phosphate) by esterifying an acyl-group to the sn-2 position of the glycerol backbone. PA is then transferred to the inner mitochondrial membrane to continue cardiolipin synthesis. Fourth, magnesium-dependent phosphatidate cytidylyltransferase catalyzes the conversion of PA into CDP-diacylglycerol. Fifth, CDP-diacylglycerol--glycerol-3-phosphate 3-phosphatidyltransferase synthesizes phosphatidylglycerophosphate (PGP). Sixth, phosphatidylglycerophosphatase and protein-tyrosine phosphatase dephosphorylates PGP to form phosphatidylglycerol (PG). Last, cardiolipin synthase catalyzes the synthesis of cardiolipin by transferring a phosphatidyl group from a second CDP-diacylglycerol to PG. It requires a divalent metal cation cofactor. Newly synthesized cardiolipins undergo remodeling, a process carried out by the enzyme tafazzin. A mutated tafazzin gene disrupts this post-synthetic remodeling and causes Barth syndrome (BTHS), an X-linked human disease (PMID: 16973164). BTHS patients seem to lack acyl specificity and consequently, many potential cardiolipin species can exist (PMID: 16226238).

Proteins
Phosphatidate cytidylyltransferase 2 (CDS2, O95674); Cardiolipin synthase (CRLS1, Q9UJA2); CDP-diacylglycerol--glycerol-3-phosphate 3-phosphatidyltransferase, mitochondrial (PGS1, Q32NB8); Glycerol-3-phosphate acyltransferase 1, mitochondrial (GPAM, Q9HCL2); Glycerol-3-phosphate dehydrogenase [NAD(+)], cytoplasmic (GPD1, P21695); Phosphatidylglycerophosphatase and protein-tyrosine phosphatase 1 (PTPMT1, Q8WUK0); 1-acyl-sn-glycerol-3-phosphate acyltransferase epsilon (AGPAT5, Q9NUQ2)

Metabolites
Anteisotridecanoyl-CoA; CDP-DG(a-13:0/i-18:0); CDP-DG(i-15:0/i-12:0); CL(a-13:0/i-18:0/i-15:0/i-12:0); Coenzyme A; Cytidine monophosphate; Cytidine triphosphate; Dihydroxyacetone phosphate; Glycerol 3-phosphate; Hydrogen Ion; Isooctadecanoyl-CoA; LPA(a-13:0/0:0); NAD; NADH; PA(a-13:0/i-18:0); PG(a-13:0/i-18:0); PGP(a-13:0/i-18:0); Phosphate; Pyrophosphate; Water

Reactions
1. NADH + Dihydroxyacetone phosphate + Hydrogen Ion => NAD + Glycerol 3-phosphate; catalysed by Glycerol-3-phosphate dehydrogenase [NAD(+)], cytoplasmic (GPD1)
2. Anteisotridecanoyl-CoA + Glycerol 3-phosphate => Coenzyme A + LPA(a-13:0/0:0); catalysed by Glycerol-3-phosphate acyltransferase 1, mitochondrial (GPAM)
3. Isooctadecanoyl-CoA + LPA(a-13:0/0:0) => Coenzyme A + PA(a-13:0/i-18:0); catalysed by 1-acyl-sn-glycerol-3-phosphate acyltransferase epsilon (AGPAT5)
4. Cytidine triphosphate + PA(a-13:0/i-18:0) => CDP-DG(a-13:0/i-18:0) + Pyrophosphate; catalysed by Phosphatidate cytidylyltransferase 2 (CDS2); EC 2.7.7.41
5. CDP-DG(a-13:0/i-18:0) + Glycerol 3-phosphate => Cytidine monophosphate + PGP(a-13:0/i-18:0); catalysed by CDP-diacylglycerol--glycerol-3-phosphate 3-phosphatidyltransferase, mitochondrial (PGS1); EC 2.7.8.5
6. Water + PGP(a-13:0/i-18:0) => PG(a-13:0/i-18:0) + Phosphate; catalysed by Phosphatidylglycerophosphatase and protein-tyrosine phosphatase 1 (PTPMT1)
7. PG(a-13:0/i-18:0) + CDP-DG(i-15:0/i-12:0) => Cytidine monophosphate + CL(a-13:0/i-18:0/i-15:0/i-12:0); catalysed by Cardiolipin synthase (CRLS1)

Linked pathways
Glycolysis via Dihydroxyacetone phosphate

References
PMID 16678169, PMID 21173190, PMID 22409430, PMID 18238778, PMID 16460752, PMID 24549054, PMID 7772607, PMID 14702039, PMID 17974005